One subsystem of 853.0 (lanl/friendlyNets), a genome-scale metabolic model of Faecalibacterium prausnitzii: 4 reactions and 6 genes.
The model file names no subsystems; reactions are grouped by the subsystem or pathway that their identifiers have in BiGG, VMH, KEGG or MetaCyc, so a group may be only a fragment of its pathway.

- (R)-3-Hydroxybutanoyl-CoA ⇌ Crotonyl-CoA + H2O in the cytosol. (3R)-3-Hydroxybutanoyl-CoA hydro-lyase (EC 4.2.1.55), encoded by UYJ02227.1.
- Tartrate → H2O + Oxaloacetate in the cytosol. (R,R)-tartrate hydro-lyase (oxaloacetate-forming) (EC 4.2.1.32), encoded by UYJ00199.1 or UYJ00198.1.
- 4-Hydroxy-2-oxoglutarate ⇌ Glyoxalate + Pyruvate in the cytosol. 4-hydroxy-2-oxoglutarate glyoxylate-lyase (pyruvate-forming) (EC 4.1.3.16, 4.1.3.42), encoded by UYJ00235.1 and UYJ00235.1.
- 2-Phosphoglycolate + H2O → Glycolate + Phosphate in the cytosol. 2-Phosphoglycolate phosphohydrolase (EC 3.1.3.18), encoded by UYJ01719.1 or UYJ00455.1.

Genes: UYJ02227.1, UYJ00199.1, UYJ00198.1, UYJ00235.1, UYJ01719.1, UYJ00455.1

Subsystem: Glyoxylate and dicarboxylate metabolism